A KEGG organism pathway
Organism: Brevibacterium sp. JSBI002 (Prokaryotes > Bacteria > Actinomycetota > Brevibacterium)
Genes are placed on KEGG's reference pathway by orthology. The organism may not use every step.
Only part of this genome's gene assignments is listed here.

## Reaction sequence 1 (genes listed for only part of it)
1. D-Fructose 6-phosphate => D-Glucosamine 6-phosphate. L-Glutamine + D-Fructose 6-phosphate <=> L-Glutamate + D-Glucosamine 6-phosphate (R00768, EC 2.6.1.16). Catalysed by glutamine---fructose-6-phosphate transaminase (isomerizing): glmS (LJ362_12510).
2. D-Glucosamine 6-phosphate => alpha-D-Glucosamine 1-phosphate. alpha-D-Glucosamine 1-phosphate <=> D-Glucosamine 6-phosphate (R02060, EC 5.4.2.10). Catalysed by phosphoglucosamine mutase: glmM (LJ362_12525).
3. alpha-D-Glucosamine 1-phosphate => N-Acetyl-alpha-D-glucosamine 1-phosphate. Acetyl-CoA + alpha-D-Glucosamine 1-phosphate <=> CoA + N-Acetyl-alpha-D-glucosamine 1-phosphate (R05332, EC 2.3.1.157). Catalysed by bifunctional UDP-N-acetylglucosamine pyrophosphorylase / glucosamine-1-phosphate N-acetyltransferase: glmU (LJ362_05225).
4. N-Acetyl-alpha-D-glucosamine 1-phosphate => UDP-N-acetyl-alpha-D-glucosamine. UTP + N-Acetyl-alpha-D-glucosamine 1-phosphate <=> Diphosphate + UDP-N-acetyl-alpha-D-glucosamine (R00416, EC 2.7.7.23). Catalysed by bifunctional UDP-N-acetylglucosamine pyrophosphorylase / glucosamine-1-phosphate N-acetyltransferase: glmU.
5. UDP-N-acetyl-alpha-D-glucosamine => UDP-N-acetyl-3-(1-carboxyvinyl)-D-glucosamine. Phosphoenolpyruvate + UDP-N-acetyl-alpha-D-glucosamine <=> UDP-N-acetyl-3-(1-carboxyvinyl)-D-glucosamine + Orthophosphate (R00660, EC 2.5.1.7). Catalysed by UDP-N-acetylglucosamine 1-carboxyvinyltransferase: murA (LJ362_07415), murA (LJ362_11385).
6. UDP-N-acetyl-3-(1-carboxyvinyl)-D-glucosamine => UDP-N-acetylmuramate. Reaction R03191 or R03192.

## Reaction sequence 2 (genes listed for only part of it)
1. alpha-D-Glucose => alpha-D-Glucose 6-phosphate. Reaction R01786 or R02189.
2. alpha-D-Glucose 6-phosphate => D-Glucose 1-phosphate. D-Glucose 1-phosphate <=> alpha-D-Glucose 6-phosphate (R00959, EC 5.4.2.2). Catalysed by phosphoglucomutase: pgm (LJ362_01850).
3. D-Glucose 1-phosphate => UDP-glucose. UTP + D-Glucose 1-phosphate <=> Diphosphate + UDP-glucose (R00289, EC 2.7.7.9). Catalysed by UTP--glucose-1-phosphate uridylyltransferase: galU (LJ362_02010), galU (LJ362_13705).

## Reaction sequence 3
1. alpha-D-Galactose => alpha-D-Galactose 1-phosphate. ATP + alpha-D-Galactose <=> ADP + alpha-D-Galactose 1-phosphate (R01092, EC 2.7.1.6). Catalysed by galactokinase: LJ362_11430.
2. alpha-D-Galactose 1-phosphate => UDP-alpha-D-galactose. UDP-glucose + alpha-D-Galactose 1-phosphate <=> D-Glucose 1-phosphate + UDP-alpha-D-galactose (R00955, EC 2.7.7.12). Catalysed by UDPglucose--hexose-1-phosphate uridylyltransferase: galT (LJ362_11435).

## Reaction sequence 4 (genes listed for only part of it)
1. D-Glucose 1-phosphate => dTDP-glucose. dTTP + D-Glucose 1-phosphate <=> Diphosphate + dTDP-glucose (R02328, EC 2.7.7.24). Catalysed by glucose-1-phosphate thymidylyltransferase: rfbA (LJ362_13100).
2. dTDP-glucose => dTDP-4-oxo-6-deoxy-D-glucose. dTDP-glucose <=> dTDP-4-oxo-6-deoxy-D-glucose + H2O (R06513, EC 4.2.1.46). Catalysed by dTDP-glucose 4,6-dehydratase: rfbB (LJ362_13095).
3. dTDP-4-oxo-6-deoxy-D-glucose => dTDP-4-dehydro-beta-L-rhamnose. Reaction R06514.
4. dTDP-4-dehydro-beta-L-rhamnose => dTDP-L-rhamnose. Reaction R02777.

## Reaction sequence 5 (genes listed for only part of it)
1. D-Fructose 6-phosphate <=> D-Mannose 6-phosphate. D-Mannose 6-phosphate <=> D-Fructose 6-phosphate (R00772, EC 5.3.1.8). Catalysed by mannose-6-phosphate isomerase: manA (LJ362_05935).
2. D-Mannose 6-phosphate => D-Mannose 1-phosphate. Reaction R01818.
3. D-Mannose 1-phosphate => GDP-mannose. GTP + D-Mannose 1-phosphate <=> Diphosphate + GDP-mannose (R00885, EC 2.7.7.13). Catalysed by mannose-1-phosphate guanylyltransferase: LJ362_12095.

## Further reactions
UDP-N-acetyl-alpha-D-glucosamine <=> UDP-N-acetyl-D-mannosamine (R00420, EC 5.1.3.14). Catalysed by UDP-N-acetylglucosamine 2-epimerase (non-hydrolysing): wecB (LJ362_02020).
UDP-glucose <=> UDP-alpha-D-galactose (R00291, EC 5.1.3.2). Catalysed by UDP-glucose 4-epimerase: galE (LJ362_12930).

This pathway is Biosynthesis of nucleotide sugars - Brevibacterium sp. JSBI002.
KEGG pathway brej01250
Class: Pathway map

## Modules complete in this genome
UDP-Glc biosynthesis, Glc => UDP-Glc (M00549)
UDP-Gal biosynthesis, Gal => UDP-Gal (M00554)
dTDP-L-Rha biosynthesis, Glc-1P => dTDP-L-Rha (M00793)
UDP-GlcNAc biosynthesis, prokaryotes, Fru-6P => UDP-GlcNAc (M00909)
UDP-MurNAc biosynthesis, Fru-6P => UDP-MurNAc (M00995)
UDP-ManNAcA biosynthesis, UDP-GlcNAc => UDP-ManNAcA (M01014)
GDP-Man biosynthesis, Fru-6P => GDP-Man (M01000)
